glucosinolate biosynthesis from pentahomomethionine in an organism or community that the file does not name
Subsystem of C_acetobutylicum (DriesClose/Validation-PaRMMoSaHN), a genome-scale metabolic model of an organism or community that the file does not name. It holds 7 reactions and 5 genes.

1. L-Cysteine hydrogen-sulfide-lyase (deaminating; pyruvate-forming) (rxn00566_c0), EC 4.4.1.1, 4.2.1.15
   H2O + L-Cysteine => H+ + Pyruvate + NH3 + H2S  (cytosol)
   Genes: BCPNCO_00570 or BCPNCO_02180 or BCPNCO_02185 or BCPNCO_04915 or BCPNCO_14250

2. L-Cystine L-Cysteine-lyase (deaminating) (rxn01735_c0), EC 4.4.1.1, 4.2.1.15
   H2O + L-Cystine <=> Pyruvate + NH3 + Thiocysteine  (cytosol)
   Genes: BCPNCO_00570 or BCPNCO_02180 or BCPNCO_02185 or BCPNCO_04915 or BCPNCO_14250

3. Cystathionine L-homocysteine-lyase (deaminating) (rxn00950_c0), EC 4.4.1.13, 4.4.1.6, 4.4.1.8
   H2O + Cystathionine => Pyruvate + NH3 + Homocysteine  (cytosol)
   Genes: BCPNCO_02180 or BCPNCO_02185 or BCPNCO_04915

4. Selenocystathionine L-homocysteine-lyase (deaminating) (rxn03379_c0), EC 4.4.1.13, 4.4.1.6, 4.4.1.8
   H2O + Selenocystathionine => Pyruvate + NH3 + Selenohomocysteine  (cytosol)
   Genes: BCPNCO_02180 or BCPNCO_02185 or BCPNCO_04915

5. S-Alkyl-L-cysteine alkylthiol-lyase (deaminating) (rxn06282_c0), EC 4.4.1.13, 4.4.1.6, 4.4.1.8
   H2O + H+ + S-Alkyl-L-cysteine => Pyruvate + NH3 + Alkyl thiol  (cytosol)
   Genes: BCPNCO_02180 or BCPNCO_02185 or BCPNCO_04915

6. RS-CH2-CH(NH3+)COO- thiol-lyase (deaminating) (rxn06404_c0), EC 4.4.1.13, 4.4.1.6, 4.4.1.8
   H2O + H+ + S-Aryl-L-cysteine => Pyruvate + NH3 + RSH  (cytosol)
   Genes: BCPNCO_02180 or BCPNCO_02185 or BCPNCO_04915

7. L-cystathionine L-homocysteine-lyase (deaminating; pyruvate-forming) (rxn15166_c0), EC 4.4.1.13, 4.4.1.6, 4.4.1.8
   H2O + (2R)-2-azaniumyl-4-{[(2R)-2-azaniumyl-2-carboxylatoethyl]sulfanyl}butanoate => Pyruvate + NH3 + Homocysteine  (cytosol)
   Genes: BCPNCO_02180 or BCPNCO_02185 or BCPNCO_04915